Propanoate metabolism in Clostridioides difficile BJ08
Subsystem of 1224745.3 (emmamglass/PATHGENN), a genome-scale metabolic model of Clostridioides difficile BJ08. It holds 9 reactions and 17 genes.
The model file names no subsystems; reactions are grouped by the subsystem or pathway that their identifiers have in BiGG, VMH, KEGG or MetaCyc, so a group may be only a fragment of its pathway.
Gene identifiers with a prefix, such as dmi:Desmer_1800, appear to be sequence matches in KEGG and can belong to other species.

1. Lactoyl-CoA hydro-lyase, EC 4.2.1.54
   Lactoyl-CoA ⇌ Acrylyl-CoA + H2O  (cytosol)
   Genes: dmi:Desmer_1800 or cno:NT01CX_2368 or meg:DKB62_04100

2. Acetoacetyl-CoA:acetate CoA-transferase, EC 2.8.3.-, 2.8.3.8
   Acetate + Acetoacetyl-CoA ⇌ Acetyl-CoA + Acetoacetate  (cytosol)
   Genes: cdc:CD196_2518 or cdf:CD630_26780

3. ATP:propanoate phosphotransferase, EC 2.7.2.1, 2.7.2.15
   Propionate + ATP ⇌ ADP + Propionyl phosphate  (cytosol)
   Genes: cdf:CD630_11750

4. PTAALT-RXN, EC 2.3.1.-, 2.3.1.222, 2.3.1.8
   Phosphate + Propionyl-CoA ⇌ Propionyl phosphate + CoA  (cytosol)
   Genes: rtg:NCTC13098_06494 or pdc:CDIF630_02124 or cdc:CD196_2524

5. Propanoate:CoA ligase (ADP-forming), EC 6.2.1.13
   Propionate + ATP + CoA ⇌ ADP + Phosphate + Propionyl-CoA  (cytosol)
   Genes: tgg:A3K92_07265

6. 2-Oxobutanoate formate lyase, EC 2.3.1.-, 2.3.1.54
   CoA + 2-Oxobutyrate ⇌ Formate + Propionyl-CoA  (cytosol)
   Genes: cdf:CD630_07590 or pca:Pcar_1397 or cale:FDN13_05170 or dhy:DESAM_21113

7. Glycerone-Phosphate Phosphate-Lyase (Methylglyoxal-Forming), EC 4.2.3.3
   Glycerone-phosphate → Phosphate + 2-Oxopropanal  (cytosol)
   Genes: cdf:CD630_11530

8. Propane-1,3-diol:NAD+ 1-oxidoreductase, EC 1.1.1.1, 1.1.1.202
   Propanal + NADH + H+ ⇌ Optal + NAD  (cytosol)
   Genes: pdc:CDIF630_02111

9. 2-Hydroxybutyrate:NAD+ oxidoreductase, EC 1.1.1.27
   2-Hydroxybutyrate + NAD ⇌ NADH + H+ + 2-Oxobutyrate  (cytosol)
   Genes: cdf:CD630_21640